# Glyoxylate and dicarboxylate metabolism - Bdellovibrio bacteriovorus HD100
KEGG pathway bba00630
Organism: Bdellovibrio bacteriovorus HD100 (Prokaryotes > Bacteria > Bdellovibrionota > Bdellovibrio)
Derived from the reference map by orthology, which does not show that the pathway is active here.
Class: Metabolism > Carbohydrate metabolism

Glyoxylate cycle (module M00012, partly present):
(1) Acetyl-CoA + Oxaloacetate <=> Citrate. Citrate + CoA <=> Acetyl-CoA + H2O + Oxaloacetate (R00351, EC 2.3.3.1). Catalysed by citrate synthase: citZ (Bd0562).
(2) Citrate <=> cis-Aconitate. Citrate <=> cis-Aconitate + H2O (R01325, EC 4.2.1.3). Catalysed by aconitate hydratase: acnA (Bd3178), leuC (Bd2784).
(3) cis-Aconitate <=> Isocitrate. Isocitrate <=> cis-Aconitate + H2O (R01900, EC 4.2.1.3). Catalysed by aconitate hydratase: acnA, leuC.
(4) Isocitrate => Glyoxylate. Reaction R00479. No gene is listed for this step.
(5) Acetyl-CoA + Glyoxylate => (S)-Malate. Reaction R00472 or R00473 then R10612. No gene is listed for this step.
(6) (S)-Malate <=> Oxaloacetate. (S)-Malate + NAD+ <=> Oxaloacetate + NADH + H+ (R00342, EC 1.1.1.37). Catalysed by malate dehydrogenase: mdh (Bd0928).

Further reactions:
* Acetyl-CoA => Acetoacetyl-CoA. 2 Acetyl-CoA <=> CoA + Acetoacetyl-CoA (R00238, EC 2.3.1.9). Catalysed by acetyl-CoA C-acetyltransferase: Bd2070, Bd2095.
* Propanoyl-CoA => (S)-Methylmalonyl-CoA. ATP + Propanoyl-CoA + HCO3- <=> ADP + Orthophosphate + (S)-Methylmalonyl-CoA (R01859, EC 6.4.1.3). Catalysed by propionyl-CoA carboxylase beta subunit: pccB (Bd3858).
* 2-Phosphoglycolate => Glycolate. 2-Phosphoglycolate + H2O <=> Glycolate + Orthophosphate (R01334, EC 3.1.3.18). Catalysed by phosphoglycolate phosphatase: pgp (Bd0379).
* Hydrogen peroxide => Oxygen. 2 Hydrogen peroxide <=> Oxygen + 2 H2O (R00009, EC 1.11.1.6). Catalysed by catalase: catA (Bd0798), katA (Bd1154).
* Glycine => L-Serine. 5,10-Methylenetetrahydrofolate + Glycine + H2O <=> Tetrahydrofolate + L-Serine (R00945, EC 2.1.2.1). Catalysed by glycine hydroxymethyltransferase: glyA (Bd2007).
* Glycine => Ammonia. Glycine + Tetrahydrofolate + NAD+ <=> 5,10-Methylenetetrahydrofolate + Ammonia + CO2 + NADH + H+ (R01221, EC 1.4.1.27). Catalysed by glycine cleavage system P protein (glycine dehydrogenase): Bd0692; dihydrolipoyl dehydrogenase: lpdA (Bd2731), pdhD (Bd0778); glycine cleavage system T protein (aminomethyltransferase): Bd0684; glycine cleavage system H protein: Bd0683, gcvH (Bd0266).
* L-Glutamate => L-Glutamine. ATP + L-Glutamate + Ammonia <=> ADP + Orthophosphate + L-Glutamine (R00253, EC 6.3.1.2). Catalysed by glutamine synthetase: glnA (Bd0267).
* Acetate => Acetyl-CoA. ATP + Acetate + CoA <=> AMP + Diphosphate + Acetyl-CoA (R00235, EC 6.2.1.1). Catalysed by acetyl-CoA synthetase: Bd0504, acs (Bd1306).

Modules complete in this genome:
* Glycine cleavage system (M00621)
